One subsystem of Path2Models BMID000000141344, a genome-scale metabolic model of Thermobaculum terrenum (strain ATCC BAA-798 / YNP1): 27 reactions and 50 genes.
The model assigns no subsystems; reactions are grouped by the KEGG pathway of their KEGG reaction, so a group may be only a fragment of its pathway. Arrows are two-way because the pipeline did not curate directions.

- H(+) + phosphate + L-selenocysteinyl-tRNA(Sec) <=> selenophosphate + L-seryl-tRNA(Sec) in the intracellular. selenophosphate:L-seryl-tRNASec selenium transferase (EC 2.9.1.1), encoded by Tter_0812 or MetaCyc_GHMJ_834_MONOMER. KEGG R08219.
- H(+) + ATP + L-serine + tRNA(Sec) <=> diphosphate(3-) + AMP + L-seryl-tRNA(Sec) in the intracellular. L-serine:tRNASec ligase (AMP-forming) (EC 6.1.1.11), encoded by Tter_0979 or MetaCyc_GHMJ_1008_MONOMER. KEGG R08218.
- ATP + L-glutamate + tRNA(Glu) <=> diphosphate(3-) + AMP + L-glutamyl-tRNA(Glu) in the intracellular. L-glutamate:tRNA(Glu) ligase (AMP-forming) (EC 6.1.1.17, 6.1.1.24), encoded by Tter_0077 or MetaCyc_GHMJ_77_MONOMER. KEGG R05578.
- H2O + ATP + L-glutamine zwitterion + L-glutamyl-tRNA(Glu) <=> 2 H(+) + ADP + L-glutamate + Gln-tRNA(Gln) + phosphate in the intracellular. Glu-tRNA(Gln):L-glutamine amido-ligase(ADP-forming) (EC 6.3.5.7), encoded by Tter_0058 or Tter_0059 or Tter_0458 or Tter_0804 or MetaCyc_GHMJ_59_MONOMER or MetaCyc_GHMJ_826_MONOMER. KEGG R03905.
- H(+) + diphosphate(3-) + AMP + Gln-tRNA(Gln) <=> ATP + L-glutamine zwitterion + tRNA(Gln) in the intracellular. L-Glutamine:tRNA(Gln) ligase (AMP-forming) (EC 6.1.1.18), no gene assigned. KEGG R03652.
- H2O + ATP + L-glutamine zwitterion + L-aspartyl-tRNA(Asn) <=> 2 H(+) + ADP + L-glutamate + Asn-tRNA(Asn) + phosphate in the intracellular. Asp-tRNA(Asn):L-glutamine amido-ligase (ADP-forming) (EC 6.3.5.6), encoded by Tter_0058 or Tter_0059 or Tter_0458 or Tter_0804 or MetaCyc_GHMJ_59_MONOMER or MetaCyc_GHMJ_826_MONOMER. KEGG R04212.
- H(+) + diphosphate(3-) + AMP + Asn-tRNA(Asn) <=> L-asparagine zwitterion + ATP + tRNA(Asn) in the intracellular. L-Asparagine:tRNA(Asn) ligase (AMP-forming) (EC 6.1.1.22), no gene assigned. KEGG R03648.
- ATP + L-aspartate(1-) + tRNA(Asn) <=> diphosphate(3-) + AMP + L-aspartyl-tRNA(Asn) in the intracellular. L-Aspartate:tRNAAsp ligase (AMP-forming) (EC 6.1.1.-, 6.1.1.23), no gene assigned. KEGG R03647.
- ATP + L-aspartate(1-) + tRNA(Asp) <=> diphosphate(3-) + AMP + L-aspartyl-tRNA(Asn) in the intracellular. L-Aspartate:tRNA(Asp) ligase (AMP-forming) (EC 6.1.1.12, 6.1.1.23), encoded by Tter_0950 or MetaCyc_GHMJ_978_MONOMER. KEGG R05577.
- H(+) + diphosphate(3-) + AMP + L-isoleucyl-tRNA(Ile) <=> L-isoleucine zwitterion + ATP + tRNA(Ile) in the intracellular. L-Isoleucine:tRNA(Ile) ligase (AMP-forming) (EC 6.1.1.5), encoded by Tter_0977 or MetaCyc_GHMJ_1006_MONOMER. KEGG R03656.
- H(+) + diphosphate(3-) + AMP + L-histidyl-tRNA(His) <=> L-histidine zwitterion + ATP + tRNA(His) in the intracellular. L-Histidine:tRNA(His) ligase (AMP-forming) (EC 6.1.1.21), encoded by Tter_1240 or MetaCyc_GHMJ_1280_MONOMER. KEGG R03655.
- H(+) + diphosphate(3-) + AMP + L-phenylalanyl-tRNA(Phe) <=> ATP + tRNA(Phe) + L-phenylalanine in the intracellular. L-Phenylalanine:tRNA(Ala) ligase (AMP-forming) (EC 6.1.1.20), encoded by Tter_0770 or Tter_0771 or MetaCyc_GHMJ_792_MONOMER or MetaCyc_GHMJ_793_MONOMER. KEGG R03660.
- 2 H(+) + diphosphate(3-) + AMP + Arg-tRNA(Arg) <=> ATP + L-argininium(1+) + tRNA(Arg) in the intracellular. L-Arginine:tRNA(Arg) ligase (AMP-forming) (EC 6.1.1.19), encoded by Tter_0438 or MetaCyc_GHMJ_445_MONOMER. KEGG R03646.
- H(+) + ATP + L-cysteine zwitterion + tRNA(Cys) <=> diphosphate(3-) + AMP + L-cysteinyl-tRNA(Cys) in the intracellular. L-Cysteine:tRNA(Cys) ligase (AMP-forming) (EC 6.1.1.16), encoded by Tter_1829 or Tter_2592 or MetaCyc_GHMJ_2653_MONOMER or MetaCyc_GHMJ_1246_MONOMER or MetaCyc_GHMJ_1889_MONOMER. KEGG R03650.
- H(+) + diphosphate(3-) + AMP + glycyl-tRNA(Gly) <=> glycine + ATP + tRNA(Gly) in the intracellular. glycine:tRNA(Gly) ligase (AMP-forming) (EC 6.1.1.14), encoded by Tter_1841 or MetaCyc_GHMJ_1901_MONOMER. KEGG R03654.
- H(+) + diphosphate(3-) + AMP + L-seryl-tRNA(Ser) <=> ATP + L-serine + tRNA(Ser) in the intracellular. L-Serine:tRNA(Ser) ligase (AMP-forming) (EC 6.1.1.11), encoded by Tter_0979 or MetaCyc_GHMJ_1008_MONOMER. KEGG R03662.
- H(+) + diphosphate(3-) + AMP + Met-tRNA(Met) <=> ATP + L-methionine zwitterion + tRNA(Met) in the intracellular. L-Methionine:tRNAMet ligase (AMP-forming) (EC 6.1.1.10), encoded by Tter_0176 or MetaCyc_GHMJ_181_MONOMER. KEGG R03659.
- H(+) + diphosphate(3-) + AMP + L-valyl-tRNA(Val) <=> L-valine zwitterion + ATP + tRNA(Val) in the intracellular. L-Valine:tRNAVal ligase (AMP-forming) (EC 6.1.1.9), encoded by Tter_1483 or MetaCyc_GHMJ_1529_MONOMER. KEGG R03665.
- H(+) + diphosphate(3-) + AMP + Ala-tRNA(Ala) <=> ATP + L-alanine zwitterion + tRNA(Ala) in the intracellular. L-Alanine:tRNA(Ala) ligase (AMP-forming) (EC 6.1.1.7), encoded by Tter_0089 or MetaCyc_GHMJ_89_MONOMER. KEGG R03038.
- H(+) + ATP + L-lysinium(1+) + MNXM95609 <=> diphosphate(3-) + AMP + L-lysyl-tRNA(Lys) in the intracellular. L-Lysine:tRNALys ligase (AMP-forming) (EC 6.1.1.6), encoded by Tter_0007 or MetaCyc_GHMJ_7_MONOMER. KEGG R03658.
- H(+) + diphosphate(3-) + AMP + Leu-tRNA(Leu) <=> L-leucine zwitterion + ATP + tRNA(Leu) in the intracellular. L-Leucine:tRNA(Leu) ligase (AMP-forming) (EC 6.1.1.4), encoded by Tter_1009 or MetaCyc_GHMJ_1041_MONOMER. KEGG R03657.
- H(+) + diphosphate(3-) + AMP + L-threonyl-tRNA(Thr) <=> L-threonine zwitterion + ATP + tRNA(Thr) in the intracellular. L-Threonine:tRNA(Thr) ligase (AMP-forming) (EC 6.1.1.3), encoded by Tter_0121 or MetaCyc_GHMJ_123_MONOMER. KEGG R03663.
- H(+) + diphosphate(3-) + AMP + L-tryptophyl-tRNA(Trp) <=> ATP + tRNA(Trp) + L-tryptophan zwitterion in the intracellular. L-Tryptophan -tRNA(Trp) ligase (AMP-forming) (EC 6.1.1.2), encoded by Tter_1252 or MetaCyc_GHMJ_1292_MONOMER. KEGG R03664.
- H(+) + diphosphate(3-) + AMP + L-tyrosyl-tRNA(Tyr) <=> ATP + L-tyrosine zwitterion + tRNA(Tyr) in the intracellular. L-Tyrosine:tRNA(Tyr) ligase (AMP-forming) (EC 6.1.1.1), encoded by Tter_1714 or MetaCyc_GHMJ_1769_MONOMER. KEGG R02918.
- H(+) + diphosphate(3-) + AMP + L-prolyl-tRNA(Pro) <=> L-proline + ATP + tRNA(Pro) in the intracellular. L-proline:tRNA(Pro) ligase (AMP-forming) (EC 6.1.1.15), encoded by Tter_1665 or MetaCyc_GHMJ_1717_MONOMER. KEGG R03661.
- H(+) + ATP + tRNA(Gln) + L-glutamate <=> diphosphate(3-) + AMP + L-glutamyl-tRNA(Glu) in the intracellular. L-Glutamate:tRNA(Gln) ligase (AMP-forming) (EC 6.1.1.24), encoded by MetaCyc_GHMJ_77_MONOMER. KEGG R03651.
- (6S)-5,6,7,8-tetrahydrofolate + N-formylmethionyl-tRNA(fMet) <=> 10-formyltetrahydrofolate(2-) + Met-tRNA(Met) in the intracellular. 10-Formyltetrahydrofolate:L-methionyl-tRNA N-formyltransferase (EC 2.1.2.9), encoded by Tter_0943. KEGG R03940.

Subsystem: Aminoacyl-tRNA biosynthesis